One subsystem of Stanieria-Cyanosphaera (paromita98/RECONSTRUCTION-OF-GENOME-SCALE-METABOLIC-MODEL), a genome-scale metabolic model of Stanieria cyanosphaera: 4 reactions and 2 genes.

1. Acetyl-CoA:acetyl-CoA C-acetyltransferase, EC 2.3.1.9
   2 Acetyl-CoA <=> CoA + Acetoacetyl-CoA  (cytosol)
   Genes: NC_019748_1_4786513_4787691
   KEGG R00238; MetaNetX MNXR95194

2. Isopentenyl-diphosphate delta3-delta2-isomerase, EC 5.3.3.2
   Isopentenyldiphosphate <=> DMAPP  (cytosol)
   Genes: NC_019748_1_2074871_2075827
   KEGG R01123; MetaNetX MNXR100796

3. butanoyl-CoA:acetyl-CoA C-butanoyltransferase, EC 2.3.1.9, 2.3.1.16
   Acetyl-CoA + Butyryl-CoA <=> CoA + 3-Oxohexanoyl-CoA  (cytosol)
   KEGG R01177; MetaNetX MNXR95196

4. Isopentenyl phosphate isomerase, EC 5.3.3.2
   Isopentenyl phosphate <=> DMAP  (cytosol)
   Genes: NC_019748_1_2074871_2075827

Genes: NC_019748_1_4786513_4787691, NC_019748_1_2074871_2075827

Subsystem: mevalonate pathway II (archaea)